One subsystem of Path2Models BMID000000141029, a genome-scale metabolic model of Burkholderia pseudomallei (strain 1710b): 10 reactions and 33 genes.
The model assigns no subsystems; reactions are grouped by the KEGG pathway of their KEGG reaction, so a group may be only a fragment of its pathway. Arrows are two-way because the pipeline did not curate directions.

- H(+) + glycolate + Cl(-) <-> chloroacetate + H2O in the intracellular. Chloroacetic acid halidohydrolase (EC 3.8.1.10, 3.8.1.2, 3.8.1.3, 3.8.1.9), encoded by BURPS1710b_0537 or BURPS1710b_2616 or BURPS1710b_3596 or BURPS1710b_A0962 or MetaCyc_GBYB_4760_MONOMER or MetaCyc_GBYB_2616_MONOMER or MetaCyc_GBYB_3596_MONOMER.
- 2 H(+) + NADH(2-) + chloroacetate <-> chloroacetaldehyde + H2O + NAD(+) in the intracellular. Chloroacetaldehyde:NAD+ oxidoreductase (EC 1.2.1.-, 1.2.1.3), encoded by BURPS1710b_0138 or BURPS1710b_1235 or BURPS1710b_2213 or BURPS1710b_2317 or BURPS1710b_A0495 or BURPS1710b_A1857 or BURPS1710b_A2502.
- H(+) + NADH(2-) + acetyl-CoA(4-) <-> CoA + oxirane + NAD(+) in the intracellular. R05351 (EC 1.1.1.-), encoded by BURPS1710b_0400 or BURPS1710b_1101 or BURPS1710b_1565 or BURPS1710b_2240 or BURPS1710b_2969 or BURPS1710b_A1074 or BURPS1710b_A1264 or BURPS1710b_A1795 or BURPS1710b_A2338.
- H(+) + NADH(2-) + trans-3-Chloroallyl aldehyde <-> 3-chloroprop-2-en-1-ol + NAD(+) in the intracellular. trans-3-Chloro-2-propene-1-ol:NAD+ oxidoreductase (EC 1.1.1.1), encoded by BURPS1710b_1025 or BURPS1710b_2237 or BURPS1710b_A1018 or BURPS1710b_A1046.
- H(+) + NADH(2-) + cis-3-Chloroallyl aldehyde <-> cis-3-chloroprop-2-en-1-ol + NAD(+) in the intracellular. cis-3-chloro-2-propene-1-ol:NAD+ oxidoreductase (EC 1.1.1.1), encoded by BURPS1710b_1025 or BURPS1710b_2237 or BURPS1710b_A1018 or BURPS1710b_A1046.
- H2O + formaldehyde + NAD(+) <-> 2 H(+) + NADH(2-) + formate in the intracellular. Formaldehyde:NAD+ oxidoreductase (EC 1.2.1.22, 1.2.1.24, 1.2.1.3, 1.2.1.32, 1.2.1.46, 1.5.1.12), encoded by BURPS1710b_A2104 or MetaCyc_GBYB_5902_MONOMER.
- 5 H(+) + 2 formate + 3 Cl(-) + NAD(+) <-> H(+) + NADH(2-) + trichloroethene + 2 H2O + dioxygen in the intracellular. toluene dioxygenase (EC 1.14.12.11), encoded by BURPS1710b_A0980 or BURPS1710b_A0981 or BURPS1710b_A2492 or BURPS1710b_A2504.
- 4 H(+) + 3 Cl(-) + glyoxylate + NAD(+) <-> H(+) + NADH(2-) + trichloroethene + H2O + dioxygen in the intracellular. toluene dioxygenase (EC 1.14.12.11), encoded by BURPS1710b_A0980 or BURPS1710b_A0981 or BURPS1710b_A2492 or BURPS1710b_A2504.
- H2O + trans-3-Chloroallyl aldehyde <-> 2 H(+) + 3-chloroacrylate in the intracellular. R05237 (EC 1.2.1.3), encoded by BURPS1710b_0138 or BURPS1710b_1235 or BURPS1710b_2213 or BURPS1710b_2317 or BURPS1710b_A0495 or BURPS1710b_A1857 or BURPS1710b_A2502.
- H2O + cis-3-Chloroallyl aldehyde <-> 2 H(+) + cis-3-Chloroacrylic acid in the intracellular. R05238 (EC 1.2.1.3), encoded by BURPS1710b_0138 or BURPS1710b_1235 or BURPS1710b_2213 or BURPS1710b_2317 or BURPS1710b_A0495 or BURPS1710b_A1857 or BURPS1710b_A2502.

Subsystem: Chloroalkane and chloroalkene degradation